# Sulfur metabolism - Pseudoalteromonas sp. Xi13
KEGG pathway pxsi00920
Organism: Pseudoalteromonas sp. Xi13 (Prokaryotes > Bacteria > other Gammaproteobacteria > Pseudoalteromonas)
The steps and any description are KEGG's general ones. This genome's genes are matched to them by orthology.
Only part of this genome's gene assignments is listed here.
Class: Metabolism > Energy metabolism

Sulfur is an essential element for life and the metabolism of organic sulfur compounds plays an important role in the global sulfur cycle. Sulfur occurs in various oxidation states ranging from +6 in sulfate to -2 in sulfide (H2S). Sulfate reduction can occur in both an energy consuming assimilatory pathway and an energy producing dissimilatory pathway. The assimilatory pathway, which is found in a wide range of organisms, produces reduced sulfur compounds for the biosynthesis of S-containing amino acids and does not lead to direct excretion of sulfide. In the dissimilatory pathway, which is restricted to obligatory anaerobic bacterial and archaeal lineages, sulfate (or sulfur) is the terminal electron acceptor of the respiratory chain producing large quantities of inorganic sulfide. Both pathways start from the activation of sulfate by reaction with ATP to form adenylyl sulfate (APS). In the assimilatory pathway APS is converted to 3'-phosphoadenylyl sulfate (PAPS) and then reduced to sulfite, and sulfite is further reduced to sulfide by the assimilatory sulfite reductase. In the dissimilatory pathway APS is directly reduced to sulfite, and sulfite is further reduced to sulfide by the dissimilatory sulfite reductase. The capacity for oxidation of sulfur is quite widespread among bacteria and archaea, comprising phototrophs and chemolithoautotrophs. The SOX (sulfur-oxidation) system is a well-known sulfur oxidation pathway and is found in both photosynthetic and non-photosynthetic sulfur-oxidizing bacteria. Green sulfur bacteria and purple sulfur bacteria carry out anoxygenic photosynthesis with reduced sulfur compounds such as sulfide and elemental sulfur, as well as thiosulfate (in some species with the SOX system), as the electron donor for photoautotrophic growth. In some chemolithoautotrophic sulfur oxidizers (such as Thiobacillus denitrificans), it has been suggested that dissimilatory sulfur reduction enzymes operate in the reverse direction, forming a sulfur oxidation pathway from sulfite to APS and then to sulfate.

## Assimilatory sulfate reduction, sulfate => H2S (module M00176, complete in this genome)
(1) Sulfate <=> Adenylyl sulfate. ATP + Sulfate <=> Diphosphate + Adenylyl sulfate (R00529, EC 2.7.7.4). Catalysed by sulfate adenylyltransferase subunit 1: cysN (EJ103_01255), cysN (EJ103_02270); sulfate adenylyltransferase subunit 2: cysD (EJ103_01260), cysD (EJ103_02260).
(2) Adenylyl sulfate => 3'-Phosphoadenylyl sulfate. ATP + Adenylyl sulfate <=> ADP + 3'-Phosphoadenylyl sulfate (R00509, EC 2.7.1.25). Catalysed by adenylylsulfate kinase: cysC (EJ103_01245), cysC (EJ103_02280).
(3) 3'-Phosphoadenylyl sulfate => Sulfite. Reaction R02021.
(4) Sulfite <=> Hydrogen sulfide. Hydrogen sulfide + 3 NADP+ + 3 H2O <=> Sulfite + 3 NADPH + 3 H+ (R00858, EC 1.8.1.2). Catalysed by sulfite reductase (NADPH) hemoprotein beta-component: cysI (EJ103_00915).

## Cysteine biosynthesis, serine => cysteine (module M00021, complete in this genome)
(1) L-Serine => O-Acetyl-L-serine. L-Serine + Acetyl-CoA <=> O-Acetyl-L-serine + CoA (R00586, EC 2.3.1.30). Catalysed by serine O-acetyltransferase: cysE (EJ103_12895).
(2) O-Acetyl-L-serine + Hydrogen sulfide => L-Cysteine. O-Acetyl-L-serine + Hydrogen sulfide <=> L-Cysteine + Acetate (R00897, EC 2.5.1.47). Catalysed by cysteine synthase: cysK (EJ103_06070).

## Further reactions
* 3'-Phosphoadenylyl sulfate => Adenylyl sulfate. 3'-Phosphoadenylyl sulfate + H2O <=> Adenylyl sulfate + Orthophosphate (R00508, EC 3.1.3.7). Catalysed by 3'(2'), 5'-bisphosphate nucleotidase: cysQ (EJ103_00740), cysQ (EJ103_01240).
* O-Succinyl-L-homoserine + Hydrogen sulfide => Succinate + L-Homocysteine. O-Succinyl-L-homoserine + Hydrogen sulfide <=> L-Homocysteine + Succinate (R01288, EC 2.5.1.48). Catalysed by cystathionine gamma-synthase: metB (EJ103_01610).
* Thiosulfate => Sulfite. Thiosulfate + Cyanide ion <=> Sulfite + Thiocyanate (R01931, EC 2.8.1.1). Catalysed by thiosulfate sulfurtransferase: glpE (EJ103_03905).
* L-Homoserine => O-Succinyl-L-homoserine. Succinyl-CoA + L-Homoserine <=> CoA + O-Succinyl-L-homoserine (R01777, EC 2.3.1.46). Catalysed by homoserine O-succinyltransferase/O-acetyltransferase: metA (EJ103_04430).

## Modules complete in this genome
* Cysteine biosynthesis, serine => cysteine (M00021)
* Assimilatory sulfate reduction, sulfate => H2S (M00176)
